NAD(P)/NADPH interconversion in an organism or community that the file does not name
Subsystem of C_beijerinckii_791 (DriesClose/Validation-PaRMMoSaHN), a genome-scale metabolic model of an organism or community that the file does not name. It holds 20 reactions and 8 genes.

reaction | equation | compartment | EC | gene rule | PMID
ATP:NAD+ 2'-phosphotransferase | ATP + NAD -> H+ + ADP + NADP | cytosol | 2.7.1.23 | HFBJIN_08805 | -
ATP:NADH 2'-phosphotransferase | ATP + NADH -> H+ + ADP + NADPH | cytosol | 2.7.1.86, 2.7.1.96 | HFBJIN_08805 | -
quinone reductase | H+ + NADH + Menaquinone 7 -> NAD + mql7 | cytosol | 7.1.1.2, 1.6.5.3 | HFBJIN_11105 | -
NADH:ubiquinone oxidoreductase | H+ + NADH + Q -> NAD + QH2 | cytosol | 7.1.1.2, 1.6.5.3 | (HFBJIN_12790 and HFBJIN_15510 and HFBJIN_15515 and HFBJIN_15520 and HFBJIN_15540 and HFBJIN_20885) or HFBJIN_11105 | -
NADH dehydrogenase (ubiquinone-8 & 3 protons) (periplasm) | 5 H+ [cytosol] + NADH [cytosol] + Ubiquinone-8 [cytosol] <-> NAD [cytosol] + 4 H+ [extracellular space] + Ubiquinol-8 [cytosol] | several | 7.1.1.2, 1.6.5.3 | HFBJIN_11105 | -
dihydronicotinamide adenine dinucleotide-coenzyme Q reductase | H+ + NADH + Ubiquinone-8 -> NAD + Ubiquinol-8 | cytosol | 7.1.1.2, 1.6.5.3 | HFBJIN_11105 | -
Complex I dehydrogenase | H+ + NADH + Ubiquinone-6 -> NAD + Ubiquinol-6 | cytosol | 7.1.1.2, 1.6.5.3 | HFBJIN_11105 | -
NAD kinase (GTP) | NAD + GTP -> H+ + NADP + GDP | cytosol | 2.7.1.23 | HFBJIN_08805 | -
NAD kinase (dATP) | NAD + dATP -> H+ + NADP + dADP | cytosol | 2.7.1.23 | HFBJIN_08805 | -
NAD kinase (dGTP) | NAD + dGTP -> H+ + NADP + dGDP | cytosol | 2.7.1.23 | HFBJIN_08805 | -
NAD kinase (dCTP) | NAD + dCTP -> H+ + NADP + dCDP | cytosol | 2.7.1.23 | HFBJIN_08805 | -
NAD kinase (dTTP) | NAD + TTP -> H+ + NADP + dTDP | cytosol | 2.7.1.23 | HFBJIN_08805 | -
NADH dehydrogenase (menaquinone-7 & 4 protons) | 5 H+ [cytosol] + NADH [cytosol] + Menaquinone 7 [cytosol] -> NAD [cytosol] + 4 H+ [extracellular space] + mql7 [cytosol] | several | 7.1.1.2, 1.6.5.3 | HFBJIN_11105 | -
NADH dehydrogenase (methylmenaquinone-7 & 4 protons) | 5 H+ [cytosol] + NADH [cytosol] + methylmenaquinone 7 [cytosol] <-> NAD [cytosol] + 4 H+ [extracellular space] + methymenaquinol 7 [cytosol] | several | 7.1.1.2, 1.6.5.3 | HFBJIN_11105 | -
NADH dehydrogenase (menaquinone-8 & 0 protons) | H+ + NADH + Menaquinone 8 -> NAD + Menaquinol 8 | cytosol | 7.1.1.2, 1.6.5.3 | HFBJIN_11105 | -
NADH dehydrogenase (menaquinone-8 & 3 protons) (periplasm) | NAD [cytosol] + 3 H+ [extracellular space] + Menaquinol 8 [cytosol] -> 4 H+ [cytosol] + NADH [cytosol] + Menaquinone 8 [cytosol] | several | 7.1.1.2, 1.6.5.3 | HFBJIN_11105 | -
NADH dehydrogenase (menaquinone-8 & 2 protons) | 3 H+ [cytosol] + NADH [cytosol] + Menaquinone 8 [cytosol] -> NAD [cytosol] + 2 H+ [extracellular space] + Menaquinol 8 [cytosol] | several | 7.1.1.2, 1.6.5.3 | HFBJIN_11105 | -
NADH dehydrogenase (demethylmenaquinone-8 & 3 protons) (periplasm) | NAD [cytosol] + 3 H+ [extracellular space] + 2-Demethylmenaquinol 8 [cytosol] -> 4 H+ [cytosol] + NADH [cytosol] + 2-Demethylmenaquinone 8 [cytosol] | several | 7.1.1.2, 1.6.5.3 | HFBJIN_11105 | -
quinone reductase | H+ + NADH + 2-Demethylmenaquinone 8 -> NAD + 2-Demethylmenaquinol 8 | cytosol | 7.1.1.2, 1.6.5.3 | HFBJIN_11105 | -
NADH dehydrogenase (demethylmenaquinone-8 & 2.8 protons) | 3.8 H+ [cytosol] + NADH [cytosol] + 2-Demethylmenaquinone 8 [cytosol] -> NAD [cytosol] + 2.8 H+ [extracellular space] + 2-Demethylmenaquinol 8 [cytosol] | several | 7.1.1.2, 1.6.5.3 | HFBJIN_11105 | -